Porphyrin and chlorophyll metabolism in Legionella pneumophila (strain Lens)
Subsystem of Path2Models BMID000000140486, a genome-scale metabolic model of Legionella pneumophila (strain Lens). It holds 15 reactions and 14 genes.
The model assigns no subsystems; reactions are grouped by the KEGG pathway of their KEGG reaction, so a group may be only a fragment of its pathway. Arrows are two-way because the pipeline did not curate directions.

- H2O + heme b + Farnesyl diphosphate <-> diphosphate(3-) + ferroheme o in the intracellular. protoheme IX farnesyltransferase (EC 2.5.1.-), encoded by lpl0455.
- ferroheme o <-> heme a in the intracellular. R07412, encoded by lpl0454.
- ATP + L-glutamate + tRNA(Glu) <-> diphosphate(3-) + AMP + L-glutamyl-tRNA(Glu) in the intracellular. L-glutamate:tRNA(Glu) ligase (AMP-forming) (EC 6.1.1.17, 6.1.1.24), encoded by lpl1875.
- H(+) + NADPH + L-glutamyl-tRNA(Glu) <-> (S)-4-amino-5-oxopentanoic acid zwitterion + NADP(+) + tRNA(Glu) in the intracellular. L-glutamate-semialdehyde: NADP+ oxidoreductase(L-glutamyl-tRNA(Glu)-forming) (EC 1.2.1.70), encoded by lpl2256.
- 5-aminolevulinate <-> (S)-4-amino-5-oxopentanoic acid zwitterion in the intracellular. (S)-4-Amino-5-oxopentanoate 4,5-aminomutase (EC 5.4.3.8), encoded by lpl1492.
- 2 H(+) + heme b <-> Fe(2+) + Protoporphyrin in the intracellular. protoheme ferro-lyase (protoporphyrin-forming) (EC 4.99.1.1), encoded by lpl0468.
- H(+) + 2 S-adenosyl-L-homocysteine + dihydrosirohydrochlorin <-> 2 S-adenosyl-L-methionine + uroporphyrinogen III(8-) in the intracellular. S-adenosyl-L-methionine:uroporphyrin-III C-methyltransferase (EC 2.1.1.107), encoded by lpl2662.
- 2 CO(2) + 2 5'-deoxyadenosine + protoporphyrinogen(2-) + 2 L-methionine zwitterion <-> 2 S-adenosyl-L-methionine + coproporphyrinogen III(4-) in the intracellular. coproporphyrinogen-III:S-adenosyl-L-methionine oxidoreductase(decarboxylating) (EC 1.3.99.22), encoded by lpl2276 or lpl1223.
- 2 H(+) + dioxygen + coproporphyrinogen III(4-) <-> 2 CO(2) + 2 H2O + protoporphyrinogen(2-) in the intracellular. Coproporphyrinogen:oxygen oxidoreductase(decarboxylating) (EC 1.3.3.3), encoded by lpl1223 or lpl2276.
- 4 H(+) + uroporphyrinogen III(8-) <-> 4 CO(2) + coproporphyrinogen III(4-) in the intracellular. Uroporphyrinogen-III carboxy-lyase (EC 4.1.1.37), encoded by lpl2005.
- 4 H(+) + uroporphyrinogen I <-> 4 CO(2) + coproporphyrinogen I in the intracellular. Uroporphyrinogen I carboxy-lyase (EC 4.1.1.37), encoded by lpl2005.
- H2O + uroporphyrinogen III(8-) <-> preuroporphyrinogen(8-) in the intracellular. Hydroxymethylbilane hydro-lyase(cyclizing) (EC 4.2.1.75), encoded by lpl2661.
- H2O + 4 porphobilinogen(1-) <-> 4 NH4(+) + preuroporphyrinogen(8-) in the intracellular. porphobilinogen:(4-[2-carboxyethyl]-3-[carboxymethyl]pyrrol-2-yl)methyltransferase (hydrolysing) (EC 2.5.1.61, 4.2.1.24, 4.3.1.8), encoded by lpl2660.
- H(+) + 2 H2O + porphobilinogen(1-) <-> 2 5-aminolevulinate in the intracellular. 5-aminolevulinate hydro-lyase (adding 5-aminolevulinate and cyclizing; porphobilinogen-forming) (EC 4.2.1.24), encoded by lpl1772.
- Fe(3+) + 3 H2O + carbon monoxide(1+) + biliverdin(2-) + FAD + globin <-> FADH2 + 3 dioxygen + hemoglobin in the intracellular. Hemoglobin:oxygen oxidoreductase (alpha-methylene-oxydizing, hydroxylating) (EC 1.14.99.3), encoded by lpl0282.

Genes: lpl2276, lpl1223, lpl0455, lpl0468, lpl2005, lpl2661, lpl2662, lpl2660, lpl1772, lpl1492, lpl2256, lpl1875, lpl0454, lpl0282